Exchange and demand reactions in Lactiplantibacillus plantarum WCFS1
Subsystem of Lactobacillus_plantarum_WCFS1_SEED_model (Waschina/gapseqEval), a genome-scale metabolic model of Lactiplantibacillus plantarum WCFS1. It holds 92 reactions.

Boundary reactions, extracellular_0, both ways: H+; L-methionine R-oxide; Pb; Glycine; Salicin; Cd2+; GLUM; D-Fructose; Glycerol-3-phosphate; H2O; L-Glutamate; Na+; Cu2+; L-Arabinose; D-Mannitol; GLCN; NH3; Maltose; Glycerol; L-Methionine; Choline sulfate; Zn2+; Choline; D-Glucose; Sucrose; Dulcose; D-Serine; L-Serine; Xylose; Ferrichrome; D-Methionine; N-Acetyl-D-glucosamine; Butyro-betaine; Ursin; XAN; Allantoin; Riboflavin; Sorbitol; D-Alanine; Galactose; L-Malate; 2-Oxoglutarate; Cytosine; Mg; D-Mannose; Thiamin; L-Lactate; L-Lysine; BET; fe3; Mn2+; Co2+; ARSENOBETAINE; L-Methionine S-oxide; Hg2+; TRHL; D-Ribose; HYXN; crotonobetaine; BIOT; O2; Uracil; L-Glutamine; K+; CELB; L-Inositol; CO2; Ca2+; Nicotinamide ribonucleotide; L-Tyrosine; L-Isoleucine; Spermidine; CoA; Folate; Heme; H2S2O3; ocdca; Sulfate; Cl-; Gly-Phe; L-Valine; Gly-Leu; Menaquinone 7; L-Leucine; GMP; LACT; L-Phenylalanine; Niacin; Phosphate.
Boundary reactions, cytosol_0, both ways: 4-5-dihydroxy-2-3-pentanedione; glycogen(n-1); Biomass.